De Novo Triacylglycerol Biosynthesis TG(10:0/16:0/i-17:0) (SMP0101335, PW102375)

Organism: Mus musculus
Category: Metabolic

Reactions and transport
1. NADH + Dihydroxyacetone phosphate + Hydrogen Ion => NAD + Glycerol 3-phosphate; enzyme: Glycerol-3-phosphate dehydrogenase [NAD(+)], cytoplasmic (Gpd1)
2. Decanoyl-CoA + Glycerol 3-phosphate => Coenzyme A + LPA(10:0/0:0); enzyme: Glycerol-3-phosphate acyltransferase 1, mitochondrial (Gpam)
3. Transport: LPA(10:0/0:0) [Mitochondrial Outer Membrane] => LPA(10:0/0:0) [Endoplasmic Reticulum Membrane]
4. Palmityl-CoA + LPA(10:0/0:0) => Coenzyme A + PA(10:0/16:0); enzyme: 1-acyl-sn-glycerol-3-phosphate acyltransferase beta (Agpat2)
5. Water + PA(10:0/16:0) => DG(10:0/16:0/0:0) + Phosphate; enzyme: Phosphatidate phosphatase LPIN1 (Lpin1)
6. DG(10:0/16:0/0:0) + Isoheptadecanoyl-CoA => Coenzyme A + TG(10:0/16:0/i-17:0); enzyme: Diacylglycerol O-acyltransferase 1 (Dgat1)

Linked pathways
Glycolysis via Dihydroxyacetone phosphate

Proteins
Diacylglycerol O-acyltransferase 1 (Dgat1, Q9Z2A7); Glycerol-3-phosphate acyltransferase 1, mitochondrial (Gpam, Q61586); Phosphatidate phosphatase LPIN1 (Lpin1, Q91ZP3); 1-acyl-sn-glycerol-3-phosphate acyltransferase beta (Agpat2, Q8K3K7); Glycerol-3-phosphate dehydrogenase [NAD(+)], cytoplasmic (Gpd1, P13707)

Metabolites
Coenzyme A; DG(10:0/16:0/0:0); Decanoyl-CoA; Dihydroxyacetone phosphate; Glycerol 3-phosphate; Hydrogen Ion; Isoheptadecanoyl-CoA; LPA(10:0/0:0); NAD; NADH; PA(10:0/16:0); Palmityl-CoA; Phosphate; TG(10:0/16:0/i-17:0); Water

Summary
A triglyceride (TG, triacylglycerol, TAG, or triacylglyceride) is an ester derived from glycerol and three fatty acids. Triglycerides are the main constituents of body fat in humans and other animals, as well as vegetable fat. They are also present in the blood to enable the bidirectional transference of adipose fat and blood glucose from the liver, and are a major component of human skin oils (Wikipedia). De novo biosynthesis of triglycerides is also known as the phosphatidic acid pathway, and it is mainly associated with the liver and adipose tissue. All membrane-localized enzymes are coloured dark green in the image. First, dihydroxyacetone phosphate (or glycerone phosphate) from glycolysis is used by the cytosolic enzyme glycerol-3-phosphate dehydrogenase [NAD(+)] to synthesize sn-glycerol 3-phosphate. Second, the mitochondrial outer membrane enzyme glycerol-3-phosphate acyltransferase esterifies an acyl-group to the sn-1 position of sn-glycerol 3-phosphate to form 1-acyl-sn-glycerol 3-phosphate (lysophosphatidic acid or LPA). The next three steps are localized to the endoplasmic reticulum membrane. The enzyme 1-acyl-sn-glycerol-3-phosphate acyltransferase converts LPA into phosphatidic acid (1,2-diacyl-sn-glycerol 3-phosphate) by esterifying an acyl-group to the sn-2 position of the glycerol backbone. Next, magnesium-dependent phosphatidate phosphatase catalyzes the conversion of phosphatidic acid into diacylglycerol. Last, the enzyme diacylglycerol O-acyltransferase synthesizes triacylglycerol from diacylglycerol and a fatty acyl-CoA.